One subsystem of JX_bin_39_pep (JianfengLiu1/Biohydrogen_GEMs_iMeta), a genome-scale metabolic model of an organism or community that the file does not name: 16 reactions and 14 genes.
The model file names no subsystems; reactions are grouped by the subsystem or pathway that their identifiers have in BiGG, VMH, KEGG or MetaCyc, so a group may be only a fragment of its pathway.

1. Phosphoribosylaminoimidazolecarboxamide formyltransferase, EC 2.1.2.3
   10-Formyltetrahydrofolate + 5-Amino-1-(5-Phospho-D-ribosyl)imidazole-4-carboxamide <-> 5-Formamido-1-(5-phospho-D-ribosyl)imidazole-4-carboxamide + 5,6,7,8-Tetrahydrofolate  (cytosol)
   Genes: JX_bin_39_GM000868

2. IMP cyclohydrolase, EC 2.1.2.3, 3.5.4.10
   H2O + IMP <-> 5-Formamido-1-(5-phospho-D-ribosyl)imidazole-4-carboxamide  (cytosol)
   Genes: JX_bin_39_GM000868

3. Phosphoribosylglycinamide formyltransferase, EC 2.1.2.2
   10-Formyltetrahydrofolate + N1-(5-Phospho-D-ribosyl)glycinamide <-> N2-Formyl-N1-(5-phospho-D-ribosyl)glycinamide + H+ + 5,6,7,8-Tetrahydrofolate  (cytosol)
   Genes: JX_bin_39_GM000867 or JX_bin_39_GM000869

4. Phosphoribosylformylglycinamidine synthase, EC 6.3.5.3
   ATP + N2-Formyl-N1-(5-phospho-D-ribosyl)glycinamide + L-Glutamine + H2O -> ADP + 2-(Formamido)-N1-(5-phospho-D-ribosyl)acetamidine + L-Glutamate + 2 H+ + Phosphate  (cytosol)

5. Phosphoribosylaminoimidazole synthase, EC 6.3.3.1
   ATP + 2-(Formamido)-N1-(5-phospho-D-ribosyl)acetamidine -> ADP + 5-amino-1-(5-phospho-D-ribosyl)imidazole + H+ + Phosphate  (cytosol)
   Genes: JX_bin_39_GM000867 or JX_bin_39_GM000870

6. MNXR70450
   H2O + Nicotinamide adenine dinucleotide + Uracil <-> Barbiturate + H+ + Nicotinamide adenine dinucleotide - reduced  (cytosol)

7. CTP synthase (glutamine), EC 6.3.4.2
   ATP + L-Glutamine + H2O + UTP -> ADP + CTP + L-Glutamate + 2 H+ + Phosphate  (cytosol)
   Genes: JX_bin_39_GM000463

8. Dihydroorotic acid (menaquinone-8)
   (S)-Dihydroorotate + Menaquinone 8 -> Menaquinol 8 + Orotate  (cytosol)
   Genes: JX_bin_39_GM000174 or (JX_bin_39_GM000174 and JX_bin_39_GM000175)

9. Dihydoorotic acid dehydrogenase  irreversible, EC 1.3.99.11
   (S)-Dihydroorotate + O2 -> Hydrogen peroxide + Orotate  (cytosol)
   Genes: JX_bin_39_GM000174 and JX_bin_39_GM000175

10. Dihydroorotase, EC 3.5.2.3
   (S)-Dihydroorotate + H2O <-> N-Carbamoyl-L-aspartate + H+  (cytosol)
   Genes: JX_bin_39_GM000050

11. Glutamine phosphoribosyldiphosphate amidotransferase, EC 2.4.2.14
   L-Glutamine + H2O + 5-Phospho-alpha-D-ribose 1-diphosphate -> L-Glutamate + Diphosphate + 5-Phospho-beta-D-ribosylamine  (cytosol)
   Genes: JX_bin_39_GM000871

12. Phosphoribosylglycinamide synthase, EC 6.3.4.13
   ATP + Glycine + 5-Phospho-beta-D-ribosylamine <-> ADP + N1-(5-Phospho-D-ribosyl)glycinamide + H+ + Phosphate  (cytosol)
   Genes: JX_bin_39_GM000867

13. IMP dehydrogenase, EC 1.1.1.205
   H2O + IMP + Nicotinamide adenine dinucleotide -> H+ + Nicotinamide adenine dinucleotide - reduced + Xanthosine 5'-phosphate  (cytosol)
   Genes: JX_bin_39_GM000699

14. GMP synthase, EC 6.3.5.2
   ATP + L-Glutamine + H2O + Xanthosine 5'-phosphate -> AMP + L-Glutamate + GMP + 2 H+ + Diphosphate  (cytosol)

15. Guanylate kinase  GMPdATP, EC 2.7.4.8
   DATP + GMP <-> DADP + GDP  (cytosol)
   Genes: JX_bin_39_GM000724

16. YUMP synthetase
   Alpha-D-Ribose 5-phosphate + Uracil <-> H2O + Pseudouridine 5 phosphate  (cytosol)
   Genes: JX_bin_39_GM000765 or (JX_bin_39_GM000437 and JX_bin_39_GM000652)

Subsystem: Purine and Pyrimidine Biosynthesis